Starch and sucrose metabolism in Gardnerella vaginalis
Subsystem of 2702.528 (emmamglass/bacterialvaginosis_interactions), a genome-scale metabolic model of Gardnerella vaginalis. It holds 10 reactions and 12 genes.
The model file names no subsystems; reactions are grouped by the subsystem or pathway that their identifiers have in BiGG, VMH, KEGG or MetaCyc, so a group may be only a fragment of its pathway.
Gene identifiers with a prefix, such as ane:AN27039_2097, appear to be sequence matches in KEGG and can belong to other species.

reaction | equation | compartment | EC | gene rule | PMID
rxn28256_c: R06088 | H2O + Sucrose <=> FRUCTOSE + ALPHA-D-GLUCOSE | cytosol | 3.2.1.20, 3.2.1.26, 3.2.1.48 | ane:AN27039_2097 | -
rxn32595_c: maltose glucohydrolase | Maltose + H2O <=> 2 ALPHA-D-GLUCOSE | cytosol | 3.2.1.20 | ane:AN27039_2097 | -
rxn15222_c: Maltose:phosphate 1-beta-D-glucosyltransferase | beta-D-Glucose 1-phosphate + ALPHA-D-GLUCOSE => Phosphate + Maltose | cytosol | 2.4.1.8 | lor:AYI71_05145 | -
rxn38344_c: Hexokinase | ATP + FRUCTOSE <=> ADP + H+ + 6-O-phosphonato-beta-D-fructofuranose | cytosol | 2.7.1.1, 2.7.1.4 | lfr:LC40_1068 or lfe:LAF_1685 | -
rxn00577_c: Sucrose:Phosphate Alpha-D-Glucosyltransferase | Phosphate + Sucrose <=> D-Fructose + Glucose-1-phosphate | cytosol | 2.4.1.7 | lor:AYI71_01120 | -
rxn31426_c: 1,4-alpha-D-Glucan:orthophosphate alpha-D-glucosyltransferase | Amylose + Glucose-1-phosphate <=> Starch + Phosphate | cytosol | 2.4.1.1 | gvg:HMPREF0421_20150 or let:O77CONTIG1_04657 or gvh:HMPREF9231_1311 or gvh:HMPREF9231_0237 | -
rxn15604_c: R06212 | Sucrose + Protein N-pros-phosphohistidine <=> 6-Phosphosucrose + Protein histidine | cytosol | 2.7.1.69 | bcir:C2I06_06450 | -
rxn01967_c: beta-D-Glucose 1-phosphate 1,6-phosphomutase | beta-D-Glucose 1-phosphate <=> beta-D-Glucose 6-phosphate | cytosol | 5.4.2.6 | lre:Lreu_0055 | -
rxn06403_c: D-Glucoside glucohydrolase | D-Glucoside + H2O <=> ROH + D-Glucose | cytosol | 3.2.1.21 | noa:BKM31_32915 | -
rxn33580_c: Cellobiose Glucohydrolase | CELB + H2O <=> 2 beta-D-Glucose | cytosol | 3.2.1.21 | noa:BKM31_32915 | -